One subsystem of AGORA2 Staphylococcus aureus subsp aureus LCT SA112, a genome-scale metabolic model of Staphylococcus aureus subsp aureus LCT SA112, version 2.01: 179 reactions and 111 genes.

reaction | equation | compartment | EC | gene rule | PMID
Demand for ATP, Cytosolic | ATP + Water -> ADP + proton + hydrogenphosphate | cytosol | - | - | -
DNA replication | -> DNA replication | cytosol | - | UY5_RS0107600 and UY5_RS0107605 and UY5_RS0113740 and UY5_RS0106280 and UY5_RS0103505 and (UY5_RS0108310 or UY5_RS0113225) and UY5_RS0103590 and unknown gene and UY5_RS0113780 and UY5_RS0111635 and UY5_RS0105690 and UY5_RS0111640 and UY5_RS0106375 and UY5_RS0105330 and UY5_RS0111620 and UY5_RS0104245 and UY5_RS0111615 and UY5_RS0104240 and UY5_RS0104855 and UY5_RS0103390 and UY5_RS0105325 and unknown gene and UY5_RS0105810 | -
Protein biosynthesis | -> Protein biosynthesis | cytosol | - | UY5_RS0100540 and UY5_RS0106470 and UY5_RS0105970 and UY5_RS0113815 and UY5_RS0106685 and UY5_RS0102140 and UY5_RS0109000 and UY5_RS0105805 and UY5_RS0106250 and (UY5_RS0104135 or UY5_RS0105630 or UY5_RS14245) and UY5_RS0105755 and UY5_RS0106165 and UY5_RS0106520 and UY5_RS0106255 and UY5_RS0100125 and (UY5_RS0113960 or UY5_RS0113965) and UY5_RS0103625 and UY5_RS0108990 and UY5_RS0102995 and UY5_RS0109090 and UY5_RS0109080 and UY5_RS0109055 and UY5_RS0108970 and unknown gene and UY5_RS0100175 and UY5_RS0109025 and UY5_RS0104765 and UY5_RS0100135 and UY5_RS0103000 and UY5_RS0106030 and UY5_RS0103525 and UY5_RS0100185 and UY5_RS0109040 and UY5_RS0100210 and UY5_RS0113220 and UY5_RS0107580 and UY5_RS0103410 and UY5_RS0107585 and UY5_RS0109015 and UY5_RS0108965 and UY5_RS0100215 and unknown genes and UY5_RS0108995 and UY5_RS0109085 and UY5_RS0108950 and UY5_RS0109060 and UY5_RS0111610 and UY5_RS0107575 and UY5_RS0108925 and UY5_RS0109030 and UY5_RS0103450 and UY5_RS0100180 and UY5_RS0108960 and UY5_RS0109045 and UY5_RS0111685 and UY5_RS0106035 and UY5_RS0106115 and UY5_RS0106105 and UY5_RS0109050 and UY5_RS0109005 and UY5_RS0106270 and (UY5_RS0104140 or UY5_RS0109020) and UY5_RS0113230 and UY5_RS0113920 and UY5_RS0109075 and UY5_RS0109035 and UY5_RS0109065 and UY5_RS0108435 and UY5_RS0103540 and UY5_RS0102940 and UY5_RS0108920 and UY5_RS0109070 and UY5_RS0103295 and UY5_RS0103715 and UY5_RS0109010 and UY5_RS0111655 | -
RNA transcription | -> RNA transcription | cytosol | - | unknown gene and UY5_RS0103680 and UY5_RS0108955 and UY5_RS0105685 and UY5_RS0111605 and UY5_RS0100195 and UY5_RS0111715 and UY5_RS0100200 and unknown gene and UY5_RS0103500 and UY5_RS0103535 and UY5_RS0104780 and UY5_RS0111710 | -
Boundary reactions, cytosol, leaves the system: 4-Hydroxy-benzyl alcohol; 5-deoxyribose; 5-Methylthio-D-ribose; S-Adenosyl-4-methylthio-2-oxobutanoate; Hydroquinone; Sodium; Biotin; 5-Deoxyadenosine; teichuronic acid (GlcA + GalNac, 45 repeating unit).
Boundary reactions, cytosol, both ways: 4,5-dihydroxy-2,3-pentanedione; Produced biomass; Peptidoglycan polymer (n-1 subunits); Sulfur.
Boundary reactions, extracellular space, both ways: 2-Oxobutanoate; 4-Amino-5-hydroxymethyl-2-methylpyrimidine; 5-Aminosalicylic Acid (Mesalamine); Acetate; N-Acetyl-5-Aminosalicylic Acid; Acetaldehyde; N-acetyl-D-glucosamine; N-Acetylisoniazid; N-acetylneuraminate; (R)-Acetoin; Adenine; Adenosine; Adenosylcobalamin; 2-Oxoglutarate; D-alanine; L-alanine; L-alanyl-L-aspartate; L-alanyl-L-glutamine; L-alanyl-L-glutamate; L-alanylglycine; L-alanyl-L-histidine; L-alanyl-L-leucine; L-alanyl-L-threonine; L-arabinose; Arbutin; L-arginine; Arsenobetaine; arsenite; arsenate; L-aspartate; Biotin; benzoate; Benzamide; calcium(2+); Cob(I)alamin; Cadmium; L-cysteinylglycine; Choline; Choline sulfate; Citrate; Chloride; Carbon dioxide; Co2+; L-Carnitine; crotonobetaine; Cu2+; L-cysteine; Cytidine; 2-deoxyadenosine; Deoxycytidine; Gemcitabine; 2,2-Difluorodeoxyuridine; Deoxyguanosine; Diacetyl; Deoxyinosine; 2-deoxy-D-ribose; Deoxyuridine; Ethanol; formaldehyde; Fe2+; Fe3+; Ferrichrome; Formate; D-Fructose; L-Fucose 1-phosphate; D-Glucose 6-phosphate; D-Galactose; galactitol; D-Glucosamine; gamma-butyrobetaine; D-glucose; D-gluconate; L-glutamine; L-glutamate; Glycine; Glycyl-L-asparagine; Glycyl-L-aspartate; glycine betaine; Glycerol; Glycerol 3-phosphate; Gly-Cys; Glycyl-L-glutamine; Glycyl-L-glutamate; Glycylleucine; Glycyl-L-methionine; Glycylphenylalanine; Glycylproline; Glycyl-L-tyrosine; proton; Water; Hydrogen sulfide; Hg2+; L-histidine; L-isoleucine; Inosine; Isoniazid; potassium; D-lactate; L-lactate; Lactose; L-leucine; L-lysine; L-malate; Maltose; Maltohexaose; maltotriose; D-Mannose; D-Mannose 6-phosphate; methanol; D-Methionine; L-methionine; L-methionyl-L-alanine; L-methionine-R-sulfoxide; L-Methionine Sulfoxide; magnesium; Mn2+; D-Mannitol; Menaquinone 7; Menaquinone 8; Nitrous oxide; Sodium; Nicotinate; Nicotinamide; Ammonium; nickel; Nitric oxide; Nitrite; Nitrate; O2; Ornithine; Lead; Protoheme; hydrogenphosphate; Pimelate; (R)-Pantothenate; Diphosphate; L-proline; Putrescine; R406; R788 (Fostamatinib); D-ribose; Riboflavin; Salicin; D-glucitol; D-serine; L-serine; Siroheme; sulfate; Spermidine; Succinate.
Boundary reactions, extracellular space, both ways: Sucrose; Thiamin; Thymidine; trimethylamine; Trimethylamine N-oxide; Trehalose; uracil; Urea; Uridine; L-valine; Xanthine; Zinc.

Subsystem: Exchange/demand reaction